One subsystem of 1249651.3 (emmamglass/Bacterial_Pathogens_GENRE_Database), a genome-scale metabolic model of Ehrlichia chaffeensis str. Heartland: 3 reactions and 3 genes.
The model file names no subsystems; reactions are grouped by the subsystem or pathway that their identifiers have in BiGG, VMH, KEGG or MetaCyc, so a group may be only a fragment of its pathway.
The model names genes by KEGG entries, such as ech:ECH_0814. These are probably homologs, not this organism's own genes.

1. Malonyl-CoA Decarboxylase, EC 4.1.1.9
   Malonyl-CoA + H+ => Acetyl-CoA + CO2  (cytosol)
   Genes: ech:ECH_0814

2. L-Aspartate 1-Carboxy-Lyase (Beta-Alanine-Forming), EC 4.1.1.11, 4.1.1.15
   L-Aspartate + H+ => beta-Alanine + CO2  (cytosol)
   Genes: hey:MWE_1561

3. 3-Hydroxypropionyl-CoA hydro-lyase, EC 4.2.1.116, 4.2.1.17
   3-Hydroxypropanoyl-CoA <=> Acrylyl-CoA + H2O  (cytosol)
   Genes: dex:HWD60_13890

Genes: ech:ECH_0814, hey:MWE_1561, dex:HWD60_13890

Subsystem: beta-Alanine metabolism